Tryptophan metabolism in Streptococcus pneumoniae 2070005
Subsystem of AGORA2 Streptococcus pneumoniae 2070005, a genome-scale metabolic model of Streptococcus pneumoniae 2070005, version 2.01. It holds 8 reactions and 11 genes.

- chorismate + L-glutamine => anthranilate + L-glutamate + proton + Pyruvate in the cytosol. anthranilate synthase (EC 4.1.3.27), encoded by 914139.3.1778_2.peg or 914139.3.1779_1.peg.
- anthranilate + 5-Phospho-alpha-D-ribose 1-diphosphate => Diphosphate + N-(5-Phospho-D-ribosyl)anthranilate in the cytosol. anthranilate phosphoribosyltransferase (EC 2.4.2.18), encoded by 914139.3.1777_5.peg.
- N-(5-Phospho-D-ribosyl)anthranilate <=> 1-(2-Carboxyphenylamino)-1-deoxy-D-ribulose 5-phosphate in the cytosol. phosphoribosylanthranilate isomerase (EC 5.3.1.24), encoded by 914139.3.1775_6.peg.
- 1-(2-Carboxyphenylamino)-1-deoxy-D-ribulose 5-phosphate + proton => C-(3-Indolyl)-glycerol 3-phosphate + Carbon dioxide + Water in the cytosol. indole-3-glycerol-phosphate synthase (EC 4.1.1.48), encoded by 914139.3.1776_9.peg.
- C-(3-Indolyl)-glycerol 3-phosphate + L-serine => Glyceraldehyde 3-phosphate + Water + L-tryptophan in the cytosol. tryptophan synthase (indoleglycerol phosphate) (EC 4.2.1.20), encoded by 914139.3.1773_10.peg or 914139.3.1774_11.peg.
- C-(3-Indolyl)-glycerol 3-phosphate <=> Glyceraldehyde 3-phosphate + Indole in the cytosol. (1S,2R)-1-C-(indol-3-yl)glycerol 3-phosphate (EC 4.2.1.20), encoded by AMCSP11_RS11735 and AMCSP11_RS11730.
- Indole + L-serine => Water + L-tryptophan in the cytosol. tryptophan synthase (indole) (EC 4.2.1.122, 4.2.1.20), encoded by AMCSP11_RS11735 and AMCSP11_RS11730.
- chorismate + Ammonium => anthranilate + Water + proton + Pyruvate in the cytosol. anthranilate synthase 2 (EC 4.1.3.27), encoded by AMCSP11_RS11760 and AMCSP11_RS11755.

Genes: 914139.3.1777_5.peg, 914139.3.1778_2.peg, 914139.3.1779_1.peg, AMCSP11_RS11760, AMCSP11_RS11755, 914139.3.1776_9.peg, 914139.3.1775_6.peg, 914139.3.1773_10.peg, 914139.3.1774_11.peg, AMCSP11_RS11735, AMCSP11_RS11730